Gut microbiome atlas model msp_1344c: Pentose and glucuronate interconversions
Organism: Bacteroides acidifaciens (metagenomic species pangenome msp_1344c)
4 reactions.
The model file names no subsystems; reactions are grouped by the subsystem or pathway that their identifiers have in BiGG, VMH, KEGG or MetaCyc, so a group may be only a fragment of its pathway.

1. UDPglucose:NAD+ oxidoreductase (rxn00211), EC 1.1.1.22
   H2O + 2 NAD + UDP-glucose => 2 NADH + 3 H+ + UDPglucuronate  (cytosol)

2. ATP:L-rhamnulose 1-phosphotransferase (rxn01390), EC 2.7.1.5
   ATP + L-Lyxulose <=> ADP + L-Xylulose 1-phosphate  (cytosol)

3. rxn05122, EC 3.2.1.67
   H2O + Digalacturonate => 2 D-Galacturonate  (cytosol)

4. D-Galacturonate ketol-isomerase (rxn01457), EC 5.3.1.12
   D-Galacturonate <=> D-Tagaturonate  (cytosol)